Nicotinate and nicotinamide metabolism - Listeria monocytogenes J0161
KEGG pathway lmj00760
Organism: Listeria monocytogenes J0161 (Prokaryotes > Bacteria > Bacilli > Listeria)
Projected from a reference pathway through KEGG orthologs, so not all of it need apply to this organism.
Class: Metabolism > Metabolism of cofactors and vitamins

## NAD biosynthesis, aspartate => quinolinate => NAD (module M00115, partly present)
(1) L-Aspartate => Iminoaspartate. L-Aspartate + Oxygen <=> Iminoaspartate + Hydrogen peroxide (R00481, EC 1.4.3.16). Catalysed by L-aspartate oxidase: LMOG_01207.
(2) Iminoaspartate => Quinolinate. Reaction R04292. No gene is listed for this step.
(3) Quinolinate => Nicotinate D-ribonucleotide. Nicotinate D-ribonucleotide + Diphosphate + CO2 <=> Quinolinate + 5-Phospho-alpha-D-ribose 1-diphosphate (R03348, EC 2.4.2.19). Catalysed by nicotinate-nucleotide pyrophosphorylase (carboxylating): LMOG_01206.
(4) Nicotinate D-ribonucleotide <=> Deamino-NAD+. ATP + Nicotinate D-ribonucleotide <=> Diphosphate + Deamino-NAD+ (R03005, EC 2.7.7.18). Catalysed by nicotinate-nucleotide adenylyltransferase: LMOG_00211.
(5) Deamino-NAD+ => NAD+. ATP + Deamino-NAD+ + Ammonia <=> AMP + Diphosphate + NAD+ (R00189, EC 6.3.1.5). Catalysed by NAD+ synthase: LMOG_00625.

## Further reactions
* Succinate semialdehyde => Succinate. Succinate semialdehyde + NAD+ + H2O <=> Succinate + NADH + H+ (R00713, EC 1.2.1.16). Catalysed by succinate-semialdehyde dehydrogenase / glutarate-semialdehyde dehydrogenase: LMOG_00815.
* Succinate semialdehyde => Succinate. Succinate semialdehyde + NADP+ + H2O <=> Succinate + NADPH + H+ (R00714, EC 1.2.1.16, 1.2.1.79). Catalysed by succinate-semialdehyde dehydrogenase / glutarate-semialdehyde dehydrogenase: LMOG_00815.
* Nicotinate D-ribonucleotide <=> Nicotinate. Nicotinate D-ribonucleotide + Diphosphate + ADP + Orthophosphate <=> Nicotinate + 5-Phospho-alpha-D-ribose 1-diphosphate + ATP + H2O + H+ (R01724, EC 6.3.4.21). Catalysed by nicotinate phosphoribosyltransferase: LMOG_00626.
* Nicotinate D-ribonucleoside <=> Nicotinate. Nicotinate D-ribonucleoside + Orthophosphate <=> Nicotinate + alpha-D-Ribose 1-phosphate + H+ (R02295, EC 2.4.2.1). Catalysed by purine-nucleoside phosphorylase: LMOG_01284; purine-nucleoside phosphorylase: LMOG_01384.
* Nicotinamide => Nicotinate. Nicotinamide + H2O <=> Nicotinate + Ammonia (R01268, EC 3.5.1.19). Catalysed by nicotinamidase/pyrazinamidase: LMOG_03014.
* Nicotinamide D-ribonucleotide <=> NAD+. ATP + Nicotinamide D-ribonucleotide <=> Diphosphate + NAD+ (R00137, EC 2.7.7.18). Catalysed by nicotinate-nucleotide adenylyltransferase: LMOG_00211.
* NAD+ => NADP+. ATP + NAD+ <=> ADP + NADP+ (R00104, EC 2.7.1.23). Catalysed by NAD+ kinase: LMOG_00108, LMOG_00759.
* NAD+ => Nicotinamide. NAD+ + Histone N6-acetyl-L-lysine + H2O <=> Nicotinamide + Histone-L-lysine + O-Acetyl-ADP-ribose + H+ (R10633, EC 2.3.1.286). Catalysed by NAD-dependent protein deacetylase/lipoamidase: LMOG_01758.
* NAD+ => Nicotinamide. NAD+ + Protein N6-acetyl-L-lysine + H2O <=> Nicotinamide + Protein lysine + O-Acetyl-ADP-ribose + H+ (R10634, EC 2.3.1.286). Catalysed by NAD-dependent protein deacetylase/lipoamidase: LMOG_01758.
* Nicotinamide-beta-riboside <=> Nicotinamide. Nicotinamide-beta-riboside + Orthophosphate <=> Nicotinamide + alpha-D-Ribose 1-phosphate (R02294, EC 2.4.2.1). Catalysed by purine-nucleoside phosphorylase: LMOG_01284; purine-nucleoside phosphorylase: LMOG_01384.

## Other genes on the map
* LMOG_01205: quinolinate synthetase complex
